Fructose and mannose metabolism in an organism that the file does not name
Subsystem of ecModel (Yeast-Species-GEMs, ec_yHMPu5000034710_Kluyveromyces_dobzhanskii_GEM), a genome-scale metabolic model of an organism that the file does not name. It holds 30 reactions and 16 genes.

- D-glucitol + NAD -> D-fructose + H+ + NADH in the cytoplasm. D-sorbitol dehydrogenase (D-fructose producing) (EC 1.1.1.14), encoded by A0A0A8L3Y1_9SACH.
- ATP + D-fructose + 4.9781e-06 prot_A0A0A8L6Q3 -> ADP + D-fructose 6-phosphate + H+ in the cytoplasm. hexokinase (D-fructose:ATP) (No1), encoded by A0A0A8L6Q3_9SACH.
- ATP + D-fructose 6-phosphate -> ADP + beta-D-fructose 2,6-bisphosphate + H+ in the cytoplasm. 6-phosphofructo-2-kinase (EC 2.7.1.105), encoded by A0A0A8LB88_9SACH or A0A0A8L689_9SACH.
- beta-D-fructose 2,6-bisphosphate + H2O -> D-fructose 6-phosphate + phosphate in the cytoplasm. fructose-2,6-bisphosphate 2-phosphatase (EC 3.1.3.46), encoded by A0A0A8L0B2_9SACH or A0A0A8L2N9_9SACH.
- ATP + D-fructose 6-phosphate -> pmet_r_0886 in the cytoplasm. phosphofructokinase (arm), encoded by A0A0A8LB58_9SACH or A0A0A8LBX4_9SACH.
- pmet_r_0886 + 7.7809e-07 prot_A0A0A8LB58 -> ADP + D-fructose 1,6-bisphosphate + H+ in the cytoplasm. phosphofructokinase (No1), encoded by A0A0A8LB58_9SACH.
- D-fructose 1,6-bisphosphate + H2O -> D-fructose 6-phosphate + phosphate in the cytoplasm. fructose-bisphosphatase (EC 3.1.3.11), encoded by A0A0A8L508_9SACH.
- D-fructose 6-phosphate + 1.9701e-06 prot_A0A0A8L6Y3 -> D-mannose 6-phosphate in the cytoplasm. mannose-6-phosphate isomerase (reversible) (No1), encoded by A0A0A8L6Y3_9SACH.
- D-mannose 6-phosphate + 1.3889e-05 prot_A0A0A8L6Y3 -> D-fructose 6-phosphate in the cytoplasm. mannose-6-phosphate isomerase (No1), encoded by A0A0A8L6Y3_9SACH.
- D-mannose 6-phosphate + 2.775e-05 prot_A0A0A8L3R8 -> D-mannose 1-phosphate in the cytoplasm. phosphomannomutase (reversible) (No1), encoded by A0A0A8L3R8_9SACH.
- D-mannose 1-phosphate + GTP + H+ -> diphosphate + GDP-alpha-D-mannose in the cytoplasm. mannose-1-phosphate guanylyltransferase (EC 2.7.7.13), encoded by A0A0A8L822_9SACH.
- D-mannose 1-phosphate + 6.3131e-05 prot_A0A0A8L3R8 -> D-mannose 6-phosphate in the cytoplasm. phosphomannomutase (No1), encoded by A0A0A8L3R8_9SACH.
- D-fructose 1,6-bisphosphate + 4.3066e-06 prot_A0A0A8L633 -> dihydroxyacetone phosphate + glyceraldehyde 3-phosphate in the cytoplasm. fructose-bisphosphate aldolase (No1), encoded by A0A0A8L633_9SACH.
- dihydroxyacetone phosphate + 5.5556e-07 prot_A0A0A8LD68 -> glyceraldehyde 3-phosphate in the cytoplasm. triose-phosphate isomerase (No1), encoded by A0A0A8LD68_9SACH.
- dihydroxyacetone phosphate + glyceraldehyde 3-phosphate + 0.13889 prot_A0A0A8L633 -> D-fructose 1,6-bisphosphate in the cytoplasm. fructose-bisphosphate aldolase (reversible) (No1), encoded by A0A0A8L633_9SACH.
- glyceraldehyde 3-phosphate + 1.6633e-08 prot_A0A0A8LD68 -> dihydroxyacetone phosphate in the cytoplasm. triose-phosphate isomerase (reversible) (No1), encoded by A0A0A8LD68_9SACH.
- D-glyceraldehyde + dihydroxyacetone phosphate + 0.13889 prot_A0A0A8L633 -> D-fructose 1-phosphate in the cytoplasm. D-fructose 1-phosphate D-glyceraldehyde-3-phosphate-lyase (reversible) (No1), encoded by A0A0A8L633_9SACH.
- D-fructose 1-phosphate + 4.5687e-05 prot_A0A0A8L633 -> D-glyceraldehyde + dihydroxyacetone phosphate in the cytoplasm. D-fructose 1-phosphate D-glyceraldehyde-3-phosphate-lyase (No1), encoded by A0A0A8L633_9SACH.
- D-erythrose 4-phosphate + dihydroxyacetone phosphate + 0.13889 prot_A0A0A8L633 -> sedoheptulose 1,7-bisphosphate in the cytoplasm. sedoheptulose 1,7-bisphosphate D-glyceraldehyde-3-phosphate-lyase (reversible) (No1), encoded by A0A0A8L633_9SACH.
- sedoheptulose 1,7-bisphosphate + 0.092593 prot_A0A0A8L633 -> D-erythrose 4-phosphate + dihydroxyacetone phosphate in the cytoplasm. sedoheptulose 1,7-bisphosphate D-glyceraldehyde-3-phosphate-lyase (No1), encoded by A0A0A8L633_9SACH.
- pmet_r_0886 + 7.7809e-07 prot_A0A0A8LBX4 -> ADP + D-fructose 1,6-bisphosphate + H+ in the cytoplasm. phosphofructokinase (No2), encoded by A0A0A8LBX4_9SACH.
- ATP + glycerone -> ADP + dihydroxyacetone phosphate + H+ in the cytoplasm. dihydroxyacetone kinase (EC 2.7.1.28, 2.7.1.29), encoded by A0A0A8L1Z9_9SACH.
- L-glucitol + NAD -> H+ + L-sorbose + NADH in the cytoplasm. L-sorbitol dehydrogenase (L-sorbose-producing) (EC 1.1.1.14), encoded by A0A0A8L3Y1_9SACH.
- ATP + D-glucose -> pmet_r_0534 in the cytoplasm. hexokinase (D-glucose:ATP) (arm), encoded by A0A0A8L3A2_9SACH or A0A0A8L6Q3_9SACH.
- pmet_r_0534 + 4.9781e-06 prot_A0A0A8L3A2 -> ADP + D-glucose 6-phosphate + H+ in the cytoplasm. hexokinase (D-glucose:ATP) (No1), encoded by A0A0A8L3A2_9SACH.
- 4.9781e-06 prot_A0A0A8L6Q3 + pmet_r_0534 -> ADP + D-glucose 6-phosphate + H+ in the cytoplasm. hexokinase (D-glucose:ATP) (No2), encoded by A0A0A8L6Q3_9SACH.
- ATP + D-mannose + 4.9781e-06 prot_A0A0A8L6Q3 -> ADP + D-mannose 6-phosphate + H+ in the cytoplasm. hexokinase (D-mannose:ATP) (No1), encoded by A0A0A8L6Q3_9SACH.
- ATP + sedoheptulose 7-phosphate -> pmet_r_0887 in the cytoplasm. phosphofructokinase (s7p) (arm), encoded by A0A0A8LB58_9SACH or A0A0A8LBX4_9SACH.
- 7.7809e-07 prot_A0A0A8LB58 + pmet_r_0887 -> ADP + H+ + sedoheptulose 1,7-bisphosphate in the cytoplasm. phosphofructokinase (s7p) (No1), encoded by A0A0A8LB58_9SACH.
- 7.7809e-07 prot_A0A0A8LBX4 + pmet_r_0887 -> ADP + H+ + sedoheptulose 1,7-bisphosphate in the cytoplasm. phosphofructokinase (s7p) (No2), encoded by A0A0A8LBX4_9SACH.

Genes: A0A0A8LB88_9SACH, A0A0A8L689_9SACH, A0A0A8L3Y1_9SACH, A0A0A8L1Z9_9SACH, A0A0A8L0B2_9SACH, A0A0A8L2N9_9SACH, A0A0A8L508_9SACH, A0A0A8L822_9SACH, A0A0A8L633_9SACH, A0A0A8L6Q3_9SACH, A0A0A8L3A2_9SACH, A0A0A8L6Y3_9SACH, A0A0A8LB58_9SACH, A0A0A8LBX4_9SACH, A0A0A8L3R8_9SACH, A0A0A8LD68_9SACH